Biosynthesis of cofactors - Lysinibacillus sphaericus (part 2 of 2)
KEGG pathway lsp01240
Organism: Lysinibacillus sphaericus (Prokaryotes > Bacteria > Bacilli > Lysinibacillus)
Genes are placed on KEGG's reference pathway by orthology. The organism may not use every step.

## Heme biosynthesis, plants and bacteria, glutamate => heme (module M00121, partly present)
Step 2: L-Glutamyl-tRNA(Glu) => (S)-4-Amino-5-oxopentanoate. Reaction R04109 (Bsph_3972), as in step 1 of module M00926.
Step 3: (S)-4-Amino-5-oxopentanoate => 5-Aminolevulinate. Reaction R02272 (Bsph_0332, Bsph_3967), as in step 2 of module M00926.
Step 4: 5-Aminolevulinate => Porphobilinogen. Reaction R00036 (Bsph_3968), as in step 3 of module M00926.
Step 5: Porphobilinogen => Hydroxymethylbilane. Reaction R00084 (Bsph_3970), as in step 4 of module M00926.
Step 6: Hydroxymethylbilane => Uroporphyrinogen III. Reaction R03165 (Bsph_3969), as in step 5 of module M00926.
Step 7: Uroporphyrinogen III => Coproporphyrinogen III. Reaction R03197 (Bsph_0408), as in step 6 of module M00926.
Step 8: Coproporphyrinogen III => Protoporphyrinogen IX. Coproporphyrinogen III + 2 S-Adenosyl-L-methionine <=> Protoporphyrinogen IX + 2 CO2 + 2 L-Methionine + 2 5'-Deoxyadenosine (R06895, EC 1.3.98.3). Catalysed by oxygen-independent coproporphyrinogen III oxidase: Bsph_0379, Bsph_3801.
Step 9: Protoporphyrinogen IX => Protoporphyrin. Protoporphyrinogen IX + 3 Oxygen <=> Protoporphyrin + 3 Hydrogen peroxide (R03222, EC 1.3.3.4). Catalysed by protoporphyrinogen/coproporphyrinogen III oxidase: Bsph_0174, Bsph_0410.
Step 10: Protoporphyrin => Heme. Protoporphyrin + Fe2+ <=> Heme + 2 H+ (R00310, EC 4.98.1.1). Catalysed by protoporphyrin/coproporphyrin ferrochelatase: Bsph_0409.

## Menaquinone biosynthesis, chorismate (+ polyprenyl-PP) => menaquinol (module M00116, partly present)
Step 1: Chorismate <=> Isochorismate (R01717, EC 5.4.4.2). Catalysed by menaquinone-specific isochorismate synthase: menF (Bsph_4278).
Step 2: Isochorismate => 2-Succinyl-5-enolpyruvyl-6-hydroxy-3-cyclohexene-1-carboxylate. Isochorismate + 2-Oxoglutarate <=> 2-Succinyl-5-enolpyruvyl-6-hydroxy-3-cyclohexene-1-carboxylate + CO2 (R08165, EC 2.2.1.9). Catalysed by 2-succinyl-5-enolpyruvyl-6-hydroxy-3-cyclohexene-1-carboxylate synthase: menD (Bsph_4277).
Step 3: 2-Succinyl-5-enolpyruvyl-6-hydroxy-3-cyclohexene-1-carboxylate => (1R,6R)-6-Hydroxy-2-succinylcyclohexa-2,4-diene-1-carboxylate. 2-Succinyl-5-enolpyruvyl-6-hydroxy-3-cyclohexene-1-carboxylate <=> (1R,6R)-6-Hydroxy-2-succinylcyclohexa-2,4-diene-1-carboxylate + Pyruvate (R08166, EC 4.2.99.20). Catalysed by 2-succinyl-6-hydroxy-2,4-cyclohexadiene-1-carboxylate synthase: Bsph_4276.
Step 4: (1R,6R)-6-Hydroxy-2-succinylcyclohexa-2,4-diene-1-carboxylate => 2-Succinylbenzoate. 2-Succinylbenzoate + H2O <=> (1R,6R)-6-Hydroxy-2-succinylcyclohexa-2,4-diene-1-carboxylate (R04031, EC 4.2.1.113). Catalysed by o-succinylbenzoate synthase: Bsph_4367.
Step 5: 2-Succinylbenzoate => 2-Succinylbenzoyl-CoA. ATP + 2-Succinylbenzoate + CoA <=> AMP + Diphosphate + 2-Succinylbenzoyl-CoA (R04030, EC 6.2.1.26). Catalysed by o-succinylbenzoate---CoA ligase: Bsph_4273.
Step 6: 2-Succinylbenzoyl-CoA => 1,4-Dihydroxy-2-naphthoyl-CoA. 2-Succinylbenzoyl-CoA <=> 1,4-Dihydroxy-2-naphthoyl-CoA + H2O (R07263, EC 4.1.3.36). Catalysed by naphthoate synthase: Bsph_4275.
Step 7: 1,4-Dihydroxy-2-naphthoyl-CoA => 1,4-Dihydroxy-2-naphthoate. Reaction R07262. No gene is listed for this step.
Step 8: 1,4-Dihydroxy-2-naphthoate + all-trans-Polyprenyl diphosphate => Demethylmenaquinol. all-trans-Polyprenyl diphosphate + 1,4-Dihydroxy-2-naphthoate <=> Demethylmenaquinol + Diphosphate + CO2 (R10757, EC 2.5.1.74). Catalysed by 1,4-dihydroxy-2-naphthoate polyprenyltransferase: Bsph_4281.
Step 9: Demethylmenaquinol => Menaquinol. Demethylmenaquinol + S-Adenosyl-L-methionine <=> Menaquinol + S-Adenosyl-L-homocysteine (R09736, EC 2.1.1.163). Catalysed by demethylmenaquinone methyltransferase / 2-methoxy-6-polyprenyl-1,4-benzoquinol methylase: Bsph_1933.

## Pimeloyl-ACP biosynthesis, BioC-BioH pathway, malonyl-ACP => pimeloyl-ACP (module M00572, partly present)
Step 1: Malonyl-[acyl-carrier protein] => Malonyl-[acp] methyl ester. Reaction R09543. No gene is listed for this step.
Step 2: Malonyl-[acp] methyl ester => 3-Ketoglutaryl-[acp] methyl ester. Malonyl-[acp] methyl ester + Malonyl-[acyl-carrier protein] <=> 3-Ketoglutaryl-[acp] methyl ester + CO2 + Acyl-carrier protein (R10115, EC 2.3.1.179). Catalysed by 3-oxoacyl-[acyl-carrier-protein] synthase II: Bsph_1214, Bsph_2804.
Step 3: 3-Ketoglutaryl-[acp] methyl ester => 3-Hydroxyglutaryl-[acp] methyl ester. 3-Ketoglutaryl-[acp] methyl ester + NADPH + H+ <=> 3-Hydroxyglutaryl-[acp] methyl ester + NADP+ (R10116, EC 1.1.1.100). Catalysed by 3-oxoacyl-[acyl-carrier protein] reductase: Bsph_0252, Bsph_1367, fabG (Bsph_1519), Bsph_1623, Bsph_2051, Bsph_2214, Bsph_2947, Bsph_4558.
Step 4: 3-Hydroxyglutaryl-[acp] methyl ester => Enoylglutaryl-[acp] methyl ester. 3-Hydroxyglutaryl-[acp] methyl ester <=> Enoylglutaryl-[acp] methyl ester + H2O (R10117, EC 4.2.1.59). Catalysed by 3-hydroxyacyl-[acyl-carrier-protein] dehydratase: Bsph_1027, Bsph_2766.
Step 5: Enoylglutaryl-[acp] methyl ester => Glutaryl-[acp] methyl ester. Enoylglutaryl-[acp] methyl ester + NADPH + H+ <=> Glutaryl-[acp] methyl ester + NADP+ (R10118, EC 1.3.1.10). Catalysed by enoyl-[acyl-carrier protein] reductase I: Bsph_1902.
Step 6: Glutaryl-[acp] methyl ester => 3-Ketopimeloyl-[acp] methyl ester. Glutaryl-[acp] methyl ester + Malonyl-[acyl-carrier protein] <=> 3-Ketopimeloyl-[acp] methyl ester + CO2 + Acyl-carrier protein (R10119, EC 2.3.1.179). Catalysed by 3-oxoacyl-[acyl-carrier-protein] synthase II: Bsph_1214, Bsph_2804.
Step 7: 3-Ketopimeloyl-[acp] methyl ester => 3-Hydroxypimeloyl-[acp] methyl ester. 3-Ketopimeloyl-[acp] methyl ester + NADPH + H+ <=> 3-Hydroxypimeloyl-[acp] methyl ester + NADP+ (R10120, EC 1.1.1.100). Catalysed by 3-oxoacyl-[acyl-carrier protein] reductase: Bsph_0252, Bsph_1367, fabG, Bsph_1623, Bsph_2051, Bsph_2214, Bsph_2947, Bsph_4558.
Step 8: 3-Hydroxypimeloyl-[acp] methyl ester => Enoylpimeloyl-[acp] methyl ester. 3-Hydroxypimeloyl-[acp] methyl ester <=> Enoylpimeloyl-[acp] methyl ester + H2O (R10121, EC 4.2.1.59). Catalysed by 3-hydroxyacyl-[acyl-carrier-protein] dehydratase: Bsph_1027, Bsph_2766.
Step 9: Enoylpimeloyl-[acp] methyl ester => Pimeloyl-[acyl-carrier protein] methyl ester. Enoylpimeloyl-[acp] methyl ester + NADPH + H+ <=> Pimeloyl-[acyl-carrier protein] methyl ester + NADP+ (R10122, EC 1.3.1.10). Catalysed by enoyl-[acyl-carrier protein] reductase I: Bsph_1902.
Step 10: Pimeloyl-[acyl-carrier protein] methyl ester => Pimeloyl-[acyl-carrier protein]. Reaction R09725. No gene is listed for this step.

## Cobalamin biosynthesis, aerobic, uroporphyrinogen III => precorrin 2 => cobyrinate a,c-diamide (module M00925, partly present)
Step 1: Uroporphyrinogen III => Precorrin 2. Reaction R03194 (Bsph_0589, Bsph_3434), as in step 6 of module M00846.
Step 2: Precorrin 2 => Precorrin 3A. S-Adenosyl-L-methionine + Precorrin 2 <=> S-Adenosyl-L-homocysteine + Precorrin 3A + H+ (R03948, EC 2.1.1.130). Catalysed by precorrin-2/cobalt-factor-2 C20-methyltransferase: Bsph_3439.
Step 3: Precorrin 3A => Precorrin 3B. Reaction R05217. No gene is listed for this step.
Step 4: Precorrin 3B => Precorrin 4. Reaction R05180. No gene is listed for this step.
Step 5: Precorrin 4 => Precorrin 5. S-Adenosyl-L-methionine + Precorrin 4 <=> S-Adenosyl-L-homocysteine + Precorrin 5 (R05181, EC 2.1.1.133). Catalysed by precorrin-4/cobalt-precorrin-4 C11-methyltransferase: Bsph_3438.
Step 6: Precorrin 5 => Precorrin 6X. Reaction R05219. No gene is listed for this step.
Step 7: Precorrin 6X => Precorrin 6Y. Precorrin 6Y + NADP+ <=> Precorrin 6X + NADPH + H+ (R05150, EC 1.3.1.54). Catalysed by precorrin-6A/cobalt-precorrin-6A reductase: Bsph_3444.
Step 8: Precorrin 6Y => Precorrin 8X. Reaction R05149. No gene is listed for this step.
Step 9: Precorrin 8X <=> Hydrogenobyrinate (R05177, EC 5.4.99.61). Catalysed by precorrin-8X/cobalt-precorrin-8 methylmutase: Bsph_3443.
Step 10: Hydrogenobyrinate => Hydrogenobyrinate a,c diamide. Hydrogenobyrinate + 2 L-Glutamine + 2 ATP + 2 H2O <=> Hydrogenobyrinate a,c diamide + 2 Orthophosphate + 2 L-Glutamate + 2 ADP (R05224, EC 6.3.5.9). Catalysed by cobyrinic acid a,c-diamide synthase: Bsph_3436.
Step 11: Hydrogenobyrinate a,c diamide => Cob(II)yrinate a,c diamide. Reaction R05227. No gene is listed for this step.

## Pantothenate biosynthesis, valine/L-aspartate => pantothenate (module M00119, partly present)
Step 1: L-Valine <=> 3-Methyl-2-oxobutanoic acid. Reaction R01214. No gene is listed for this step.
Step 2: 3-Methyl-2-oxobutanoic acid => 2-Dehydropantoate. 5,10-Methylenetetrahydrofolate + 3-Methyl-2-oxobutanoic acid + H2O <=> Tetrahydrofolate + 2-Dehydropantoate (R01226, EC 2.1.2.11). Catalysed by 3-methyl-2-oxobutanoate hydroxymethyltransferase: Bsph_1987.
Step 3: 2-Dehydropantoate => (R)-Pantoate. (R)-Pantoate + NADP+ <=> 2-Dehydropantoate + NADPH + H+ (R02472, EC 1.1.1.169). Catalysed by 2-dehydropantoate 2-reductase: Bsph_1422.
Step 4: New starting compound: L-Aspartate => beta-Alanine. L-Aspartate <=> beta-Alanine + CO2 (R00489, EC 4.1.1.11). Catalysed by aspartate 1-decarboxylase: Bsph_1989.
Step 5: (R)-Pantoate + beta-Alanine => Pantothenate. ATP + (R)-Pantoate + beta-Alanine <=> AMP + Diphosphate + Pantothenate (R02473, EC 6.3.2.1). Catalysed by pantoate--beta-alanine ligase: Bsph_1988.

## Thiamine biosynthesis, archaea, AIR (+ NAD+) => TMP/TPP (module M00896, partly present)
Step 1: Glycine + NAD+ => ADP-5-ethyl-4-methylthiazole-2-carboxylate. Reaction R12026. No gene is listed for this step.
Step 2: ADP-5-ethyl-4-methylthiazole-2-carboxylate => 2-(2-Carboxy-4-methylthiazol-5-yl)ethyl phosphate. Reaction R10711. No gene is listed for this step.
Step 3: New starting compound: Aminoimidazole ribotide => 4-Amino-2-methyl-5-(phosphooxymethyl)pyrimidine. Aminoimidazole ribotide + S-Adenosyl-L-methionine <=> 4-Amino-2-methyl-5-(phosphooxymethyl)pyrimidine + 5'-Deoxyadenosine + L-Methionine + Formate + CO (R03472, EC 4.1.99.17). Catalysed by phosphomethylpyrimidine synthase: thiC (Bsph_0715).
Step 4: 4-Amino-2-methyl-5-(phosphooxymethyl)pyrimidine => 4-Amino-5-hydroxymethyl-2-methylpyrimidine diphosphate. ATP + 4-Amino-2-methyl-5-(phosphooxymethyl)pyrimidine <=> ADP + 4-Amino-5-hydroxymethyl-2-methylpyrimidine diphosphate (R04509, EC 2.7.4.7). Catalysed by hydroxymethylpyrimidine/phosphomethylpyrimidine kinase: Bsph_4148.
Step 5: 4-Amino-5-hydroxymethyl-2-methylpyrimidine diphosphate + 2-(2-Carboxy-4-methylthiazol-5-yl)ethyl phosphate => Thiamin monophosphate. 4-Amino-5-hydroxymethyl-2-methylpyrimidine diphosphate + 2-(2-Carboxy-4-methylthiazol-5-yl)ethyl phosphate <=> Thiamin monophosphate + Diphosphate + CO2 (R10712, EC 2.5.1.3). Catalysed by thiamine-phosphate pyrophosphorylase: Bsph_4149.
Step 6: Thiamin monophosphate => Thiamin diphosphate. Reaction R00617. No gene is listed for this step.

## Further reactions
  Adenylyl-[sulfur-carrier protein] => Thiocarboxy-[sulfur-carrier protein]. [Enzyme]-S-sulfanylcysteine + Adenylyl-[sulfur-carrier protein] + Reduced acceptor <=> AMP + Thiocarboxy-[sulfur-carrier protein] + [Enzyme]-cysteine + Acceptor (R07461, EC 2.8.1.4). Catalysed by tRNA uracil 4-sulfurtransferase: thiI (Bsph_4151).
  2-Methoxy-6-all-trans-polyprenyl-1,4-benzoquinol => 5-Methoxy-2-methyl-3-(all-trans-polyprenyl)benzene-1,4-diol. S-Adenosyl-L-methionine + 2-Methoxy-6-all-trans-polyprenyl-1,4-benzoquinol <=> S-Adenosyl-L-homocysteine + 5-Methoxy-2-methyl-3-(all-trans-polyprenyl)benzene-1,4-diol (R09737, EC 2.1.1.201). Catalysed by demethylmenaquinone methyltransferase / 2-methoxy-6-polyprenyl-1,4-benzoquinol methylase: Bsph_1933.
  2-Oxo-3-hydroxy-4-phosphobutanoate <=> O-Phospho-4-hydroxy-L-threonine. O-Phospho-4-hydroxy-L-threonine + 2-Oxoglutarate <=> 2-Oxo-3-hydroxy-4-phosphobutanoate + L-Glutamate (R05085, EC 2.6.1.52). Catalysed by phosphoserine aminotransferase: Bsph_3670.
  Thiamin monophosphate => Thiamine. Thiamin monophosphate + H2O <=> Thiamine + Orthophosphate (R02135, EC 3.1.3.1). Catalysed by alkaline phosphatase: Bsph_0475.
  Thiamine => Thiamin diphosphate. ATP + Thiamine <=> AMP + Thiamin diphosphate (R00619, EC 2.7.6.2). Catalysed by thiamine pyrophosphokinase: Bsph_1496.
  L-Glutamine => Carbamoyl phosphate. 2 ATP + L-Glutamine + HCO3- + H2O <=> 2 ADP + Orthophosphate + L-Glutamate + Carbamoyl phosphate (R00575, EC 6.3.5.5). Catalysed by carbamoyl-phosphate synthase large subunit: Bsph_1464; carbamoyl-phosphate synthase small subunit: Bsph_1463.
  Carbamoyl phosphate => N-Carbamoyl-L-aspartate. Carbamoyl phosphate + L-Aspartate <=> Orthophosphate + N-Carbamoyl-L-aspartate (R01397, EC 2.1.3.2). Catalysed by aspartate carbamoyltransferase catalytic subunit: Bsph_1461.
  N-Carbamoyl-L-aspartate => (S)-Dihydroorotate. (S)-Dihydroorotate + H2O <=> N-Carbamoyl-L-aspartate (R01993, EC 3.5.2.3). Catalysed by dihydroorotase: Bsph_1462.
  (S)-Dihydroorotate => Orotate. (S)-Dihydroorotate + NAD+ <=> Orotate + H+ + NADH (R01869, EC 1.3.1.14). Catalysed by dihydroorotate dehydrogenase electron transfer subunit: Bsph_1465.
  Orotate + 5-Phospho-alpha-D-ribose 1-diphosphate => Orotidine 5'-phosphate. Orotidine 5'-phosphate + Diphosphate <=> Orotate + 5-Phospho-alpha-D-ribose 1-diphosphate (R01870, EC 2.4.2.10). Catalysed by orotate phosphoribosyltransferase: Bsph_1469.
  Orotidine 5'-phosphate => UMP. Orotidine 5'-phosphate <=> UMP + CO2 (R00965, EC 4.1.1.23). Catalysed by orotidine-5'-phosphate decarboxylase: Bsph_1468.
  7,8-Diaminononanoate => Dethiobiotin. ATP + 7,8-Diaminononanoate + CO2 <=> ADP + Orthophosphate + Dethiobiotin (R03182, EC 6.3.3.3). Catalysed by dethiobiotin synthetase: Bsph_3470.
  Dethiobiotin => Biotin. Dethiobiotin + Sulfur donor + 2 S-Adenosyl-L-methionine + 2 e- + 2 H+ <=> Biotin + 2 L-Methionine + 2 5'-Deoxyadenosine (R01078, EC 2.8.1.6). Catalysed by biotin synthase: Bsph_3466.
  3-Aminopropanal => beta-Alanine. 3-Aminopropanal + NAD+ + H2O <=> beta-Alanine + NADH + H+ (R00904, EC 1.2.1.3). Catalysed by aldehyde dehydrogenase (NAD+): Bsph_0114, Bsph_1280, Bsph_1812, Bsph_2215.
  8-Amino-7-(carboxyamino)nonanoate => Dethiobiotin. 8-Amino-7-(carboxyamino)nonanoate + ATP <=> Dethiobiotin + ADP + Orthophosphate (R12934, EC 6.3.3.3). Catalysed by dethiobiotin synthetase: Bsph_3470.
  [Lipoyl-carrier protein E2]-N6-octanoyl-L-lysine => Enzyme N6-(dihydrolipoyl)lysine. [Lipoyl-carrier protein E2]-N6-octanoyl-L-lysine + [Fe-S] cluster scaffold protein carrying a [4Fe-4S]2+ cluster + 2 S-Adenosyl-L-methionine + 2 Reduced [2Fe-2S] ferredoxin + 8 H+ <=> Enzyme N6-(dihydrolipoyl)lysine + [Fe-S] cluster scaffold protein + 2 Hydrogen sulfide + 4 Fe2+ + 2 L-Methionine + 2 5'-Deoxyadenosine + 2 Oxidized [2Fe-2S] ferredoxin (R12423, EC 2.8.1.8). Catalysed by lipoyl synthase: Bsph_0562.
  D-Ribose 5-phosphate + D-Glyceraldehyde 3-phosphate + L-Glutamine => Pyridoxal phosphate. D-Ribose 5-phosphate + D-Glyceraldehyde 3-phosphate + L-Glutamine <=> Pyridoxal phosphate + L-Glutamate + 3 H2O + Orthophosphate (R10089, EC 4.3.3.6). Catalysed by pyridoxal 5'-phosphate synthase pdxS subunit: Bsph_0021; pyridoxal 5'-phosphate synthase pdxT subunit: pdxT (Bsph_0022).
  4-Amino-4-deoxychorismate => 4-Aminobenzoate. 4-Amino-4-deoxychorismate <=> 4-Aminobenzoate + Pyruvate (R05553, EC 4.1.3.38). Catalysed by 4-amino-4-deoxychorismate lyase: Bsph_0096.
  Phylloquinone => Phylloquinol. Phylloquinone + NADH + H+ <=> Phylloquinol + NAD+ (R03816, EC 1.6.5.2). Catalysed by NAD(P)H dehydrogenase (quinone): Bsph_2062.
  Heme => Heme O. Heme + H2O + trans,trans-Farnesyl diphosphate <=> Heme O + Diphosphate (R07411, EC 2.5.1.141). Catalysed by heme o synthase: ctaB (Bsph_1395), Bsph_3656.
  Heme O => Heme A. Heme O + H2O + 2 Acceptor <=> Heme A + 2 Reduced acceptor (R07412, EC 1.17.99.9). Catalysed by heme a synthase: Bsph_1394.
  GTP => 7,8-Dihydroneopterin 3'-triphosphate. GTP + H2O <=> 7,8-Dihydroneopterin 3'-triphosphate + Formate (R00424, EC 3.5.4.16). Catalysed by GTP cyclohydrolase IA: Bsph_1930.
  7,8-Dihydroneopterin 3'-triphosphate => 6-Pyruvoyltetrahydropterin. 7,8-Dihydroneopterin 3'-triphosphate <=> 6-Pyruvoyltetrahydropterin + Triphosphate (R04286, EC 4.2.3.12). Catalysed by 6-pyruvoyltetrahydropterin/6-carboxytetrahydropterin synthase: Bsph_3088.
  4-Methyl-5-(2-phosphooxyethyl)thiazole + 4-Amino-5-hydroxymethyl-2-methylpyrimidine diphosphate => Thiamin monophosphate. 4-Amino-5-hydroxymethyl-2-methylpyrimidine diphosphate + 4-Methyl-5-(2-phosphooxyethyl)thiazole <=> Diphosphate + Thiamin monophosphate (R03223, EC 2.5.1.3). Catalysed by thiamine-phosphate pyrophosphorylase: Bsph_4149.
  Menaquinone => Menaquinol. Menaquinone + H+ + NADH <=> Menaquinol + NAD+ (R02964, EC 1.6.5.2). Catalysed by NAD(P)H dehydrogenase (quinone): Bsph_2062.
  NAD+ => NADP+. ATP + NAD+ <=> ADP + NADP+ (R00104, EC 2.7.1.23). Catalysed by NAD+ kinase: Bsph_1227.
  Dihydrofolate <=> Folate. Dihydrofolate + NAD+ <=> Folate + NADH + H+ (R02235, EC 1.5.1.3). Catalysed by dihydrofolate reductase: Bsph_2724.
  Folate => Tetrahydrofolate. Tetrahydrofolate + 2 NAD+ <=> Folate + 2 NADH + 2 H+ (R00937, EC 1.5.1.3). Catalysed by dihydrofolate reductase: Bsph_2724.
  Tetrahydrofolate <=> THF-L-glutamate. ATP + Tetrahydrofolate + L-Glutamate <=> ADP + Orthophosphate + THF-L-glutamate (R00942, EC 6.3.2.17). Catalysed by dihydrofolate synthase / folylpolyglutamate synthase: folC, Bsph_3962.
  Folate => Tetrahydrofolate. Tetrahydrofolate + 2 NADP+ <=> Folate + 2 NADPH + 2 H+ (R00940, EC 1.5.1.3). Catalysed by dihydrofolate reductase: Bsph_2724.
  Dihydrofolate <=> Folate. Dihydrofolate + NADP+ <=> Folate + NADPH + H+ (R02236, EC 1.5.1.3). Catalysed by dihydrofolate reductase: Bsph_2724.
  4-Amino-5-hydroxymethyl-2-methylpyrimidine => 4-Amino-2-methyl-5-(phosphooxymethyl)pyrimidine. ATP + 4-Amino-5-hydroxymethyl-2-methylpyrimidine <=> ADP + 4-Amino-2-methyl-5-(phosphooxymethyl)pyrimidine (R03471, EC 2.7.1.49). Catalysed by hydroxymethylpyrimidine/phosphomethylpyrimidine kinase: Bsph_4148.
  5-(2-Hydroxyethyl)-4-methylthiazole => 4-Methyl-5-(2-phosphooxyethyl)thiazole. ATP + 5-(2-Hydroxyethyl)-4-methylthiazole <=> ADP + 4-Methyl-5-(2-phosphooxyethyl)thiazole (R04448, EC 2.7.1.50). Catalysed by hydroxyethylthiazole kinase: Bsph_4147.
  Enzyme N6-(dihydrolipoyl)lysine <=> Enzyme N6-(lipoyl)lysine. Enzyme N6-(dihydrolipoyl)lysine + NAD+ <=> Enzyme N6-(lipoyl)lysine + NADH + H+ (R07618, EC 1.8.1.4). Catalysed by dihydrolipoyl dehydrogenase: Bsph_1277, Bsph_1366, Bsph_3495.
  Pyridoxal <=> Pyridoxal phosphate. ATP + Pyridoxal <=> ADP + Pyridoxal phosphate (R00174, EC 2.7.1.35). Catalysed by pyridoxine kinase: Bsph_0510, Bsph_0937.
  L-Methionine => S-Adenosyl-L-methionine. Orthophosphate + Diphosphate + S-Adenosyl-L-methionine <=> ATP + L-Methionine + H2O (R00177, EC 2.5.1.6). Catalysed by S-adenosylmethionine synthetase: Bsph_4251.
  Nicotinate => Nicotinate D-ribonucleotide. Nicotinate D-ribonucleotide + Diphosphate + ADP + Orthophosphate <=> Nicotinate + 5-Phospho-alpha-D-ribose 1-diphosphate + ATP + H2O + H+ (R01724, EC 6.3.4.21). Catalysed by nicotinate phosphoribosyltransferase: Bsph_0187, Bsph_0723.
  Cob(I)alamin => Cobamide coenzyme. ATP + Cob(I)alamin <=> Triphosphate + Cobamide coenzyme (R01492, EC 2.5.1.17). Catalysed by cob(I)alamin adenosyltransferase: Bsph_0968, Bsph_4401; cob(I)alamin adenosyltransferase: Bsph_3431.
  Pyridoxine <=> Pyridoxine phosphate. ATP + Pyridoxine <=> ADP + Pyridoxine phosphate (R01909, EC 2.7.1.35). Catalysed by pyridoxine kinase: Bsph_0510, Bsph_0937.
  L-Cysteine => [Enzyme]-S-sulfanylcysteine. [Enzyme]-cysteine + L-Cysteine <=> [Enzyme]-S-sulfanylcysteine + L-Alanine (R07460, EC 2.8.1.7). Catalysed by cysteine desulfurase: Bsph_4152, Bsph_4288.
  Reduced FMN => Dimethylbenzimidazole. Reduced FMN + Oxygen <=> Dimethylbenzimidazole + D-Erythrose 4-phosphate + H2O (R09083, EC 1.13.11.79). Catalysed by 5,6-dimethylbenzimidazole synthase: Bsph_2918.
  Octanoic acid => [Lipoyl-carrier protein E2]-N6-octanoyl-L-lysine. ATP + Octanoic acid + Lipoyl-carrier protein E2 <=> [Lipoyl-carrier protein E2]-N6-octanoyl-L-lysine + AMP + Diphosphate (R12429, EC 6.3.1.20). Catalysed by lipoate---protein ligase: Bsph_0421.
  7,8-Dihydrobiopterin => Tetrahydrobiopterin. Tetrahydrobiopterin + NADP+ <=> 7,8-Dihydrobiopterin + NADPH + H+ (R11765, EC 1.5.1.3). Catalysed by dihydrofolate reductase: Bsph_2724.
  THF-polyglutamate <=> THF-polyglutamate. ATP + THF-polyglutamate(n) + L-Glutamate <=> ADP + Orthophosphate + THF-polyglutamate(n+1) (R04241, EC 6.3.2.17). Catalysed by dihydrofolate synthase / folylpolyglutamate synthase: folC, Bsph_3962.

## Modules complete in this genome
  Riboflavin biosynthesis, plants and bacteria, GTP => riboflavin/FMN/FAD (M00125)
  Tetrahydrofolate biosynthesis, GTP => THF (M00126)
  Adenine ribonucleotide biosynthesis, IMP => ADP,ATP (M00049)
  Pyrimidine ribonucleotide biosynthesis, UMP => UDP/UTP,CDP/CTP (M00052)
  C1-unit interconversion, prokaryotes (M00140)
  NAD biosynthesis, aspartate => quinolinate => NAD (M00115)
  Coenzyme A biosynthesis, pantothenate => CoA (M00120)
  Cobalamin biosynthesis, cobyrinate a,c-diamide => cobalamin (M00122)
  Siroheme biosynthesis, glutamyl-tRNA => siroheme (M00846)
  Lipoic acid biosynthesis, animals and bacteria, octanoyl-ACP => dihydrolipoyl-H => dihydrolipoyl-E2 (M00883)
  Molybdenum cofactor biosynthesis, GTP => molybdenum cofactor (M00880)
  Heme biosynthesis, bacteria, glutamyl-tRNA => coproporphyrin III => heme (M00926)
  Pyridoxal phosphate biosynthesis, R5P + glyceraldehyde-3P + glutamine => pyridoxal-P (M00916)
